Lysine biosynthesis in Lactobacillus sp. UMNPBX1
Subsystem of Lactobacillus sp. UMNPBX1 (Tjmoutinho/Lactobacillus), a genome-scale metabolic model of Lactobacillus sp. UMNPBX1. It holds 7 reactions and 5 genes.
The model file names no subsystems; reactions are grouped by the subsystem or pathway that their identifiers have in BiGG, VMH, KEGG or MetaCyc, so a group may be only a fragment of its pathway.

- H2O + N-acetyl-LL-2,6-diaminopimelate <-> Acetate + LL-2,6-Diaminopimelate in the cytosol. N6-Acetyl-LL-2,6-diaminoheptanedioate amidohydrolase (EC 3.5.1.47), encoded by 2042046_._3_._peg_._550.
- LL-2,6-Diaminopimelate <-> meso-2,6-Diaminopimelate in the cytosol. LL-2,6-Diaminoheptanedioate 2-epimerase (EC 5.1.1.7), encoded by 2042046_._3_._peg_._545.
- H+ + meso-2,6-Diaminopimelate -> CO2 + L-Lysine in the cytosol. meso-2,6-diaminoheptanedioate carboxy-lyase (L-lysine-forming) (EC 4.1.1.20), encoded by 2042046_._3_._peg_._1965 or 2042046_._3_._peg_._548.
- ATP + meso-2,6-Diaminopimelate + UDP-N-acetylmuramoyl-L-alanyl-D-glutamate -> ADP + Phosphate + H+ + UDP-N-acetylmuramoyl-L-alanyl-D-gamma-glutamyl-meso-2-6-diaminopimelate in the cytosol. UDP-N-acetylmuramoyl-L-alanyl-D-glutamate:(L)-meso-2,6-diaminoheptanedioate gamma-ligase (ADP-forming) (EC 6.3.2.13), no gene assigned.
- ATP + Ala-Ala + UDP-N-acetylmuramoyl-L-alanyl-D-gamma-glutamyl-meso-2-6-diaminopimelate -> ADP + Phosphate + H+ + UDP-N-acetylmuramoyl-L-alanyl-D-glutamyl-6-carboxy-L-lysyl-D-alanyl- D-alanine in the cytosol. UDP-N-acetylmuramoyl-L-alanyl-D-glutamyl-meso-2,6-diaminoheptanedioate:D-alanyl-D-alanine ligase(ADP-forming) (EC 6.3.2.10, 6.3.2.15), no gene assigned.
- L-2-Amino-6-oxopimelate -> H2O + H+ + tetrahydrodipicolinate in the cytosol. rxn03012 (EC 3.5.99.-), no gene assigned.
- H2O + Acetyl-CoA + tetrahydrodipicolinate <-> CoA + L-2-Acetamido-6-oxopimelate in the cytosol. Acetyl-CoA:L-2,3,4,5-tetrahydrodipicolinate N2-acetyltransferase (EC 2.3.1.89), encoded by 2042046_._3_._peg_._549.